Cardiolipin Biosynthesis CL(a-15:0/i-16:0/18:2(9Z,11Z)/i-24:0) (SMP0568285)

Organism: Bos taurus
Category: Metabolite Pathway / Metabolic
Propagated by homology from SMP0441094

Summary:
Cardiolipin (CL) is an important component of the inner mitochondrial membrane where it constitutes about 20% of the total lipid composition. It is essential for the optimal function of numerous enzymes that are involved in mitochondrial energy metabolism (Wikipedia). Cardiolipin biosynthesis occurs mainly in the mitochondria, but there also exists an alternative synthesis route for CDP-diacylglycerol that takes place in the endoplasmic reticulum. This second route may supplement this pathway. All membrane-localized enzymes are coloured dark green in the image. First, dihydroxyacetone phosphate (or glycerone phosphate) from glycolysis is used by the cytosolic enzyme glycerol-3-phosphate dehydrogenase [NAD(+)] to synthesize sn-glycerol 3-phosphate. Second, the mitochondrial outer membrane enzyme glycerol-3-phosphate acyltransferase esterifies an acyl-group to the sn-1 position of sn-glycerol 3-phosphate to form 1-acyl-sn-glycerol 3-phosphate (lysophosphatidic acid or LPA). Third, the enzyme 1-acyl-sn-glycerol-3-phosphate acyltransferase converts LPA into phosphatidic acid (PA or 1,2-diacyl-sn-glycerol 3-phosphate) by esterifying an acyl-group to the sn-2 position of the glycerol backbone. PA is then transferred to the inner mitochondrial membrane to continue cardiolipin synthesis. Fourth, magnesium-dependent phosphatidate cytidylyltransferase catalyzes the conversion of PA into CDP-diacylglycerol. Fifth, CDP-diacylglycerol--glycerol-3-phosphate 3-phosphatidyltransferase synthesizes phosphatidylglycerophosphate (PGP). Sixth, phosphatidylglycerophosphatase and protein-tyrosine phosphatase dephosphorylates PGP to form phosphatidylglycerol (PG). Last, cardiolipin synthase catalyzes the synthesis of cardiolipin by transferring a phosphatidyl group from a second CDP-diacylglycerol to PG. It requires a divalent metal cation cofactor.

Reactions among these elements:
1. Dihydroxyacetone phosphate + NADH => Glycerol 3-phosphate + NAD; enzyme: Glycerol-3-phosphate dehydrogenase [NAD(+)], cytoplasmic (GPD1)

Proteins:
Glycerol-3-phosphate dehydrogenase [NAD(+)], cytoplasmic (GPD1, Q5EA88); Glycerol-3-phosphate dehydrogenase [NAD(+)], cytoplasmic (GPD1, Q2HJE6); Phosphatidate cytidylyltransferase 2 (CDS2, A0JNC1); CDP-diacylglycerol--glycerol-3-phosphate 3-phosphatidyltransferase, mitochondrial (PGS1, Q2KJ28); Glycerol-3-phosphate acyltransferase; 1-Acyl-sn-glycerol-3-phosphate acyltransferase epsilon; Phosphatidylglycerophosphatase and protein-tyrosine phosphatase 1; Cardiolipin synthase

Genes in the diagram:
GPAM, AGPAT4, PTPMT1, CRLS1

Metabolites:
Anteisopentadecanoyl-CoA; CDP-DG(18:2(9Z,11Z)/i-24:0); CDP-DG(a-15:0/i-16:0); Coenzyme A; Cytidine monophosphate; Cytidine triphosphate; Dihydroxyacetone phosphate; Glycerol 3-phosphate; Hydrogen Ion; Isohexadecanoyl-CoA; NAD; NADH; PG(16:0/16:0); Phosphate; Pyrophosphate; Water

References:
PMID 16305752, PMID 16276094, PMID 19393038